Heparan sulfate degradation in Homo sapiens
Subsystem of blankName (saracardoso/Metabolic_Models), a genome-scale metabolic model of Homo sapiens. It holds 30 reactions and 13 genes.

1. MAR07225, EC 3.2.1.166
   H2O + heparan sulfate proteoglycan → [protein]-L-serine + heparan sulfate, free chain  (lysosome)
   Genes: HPSE2 or HPSE
   MetaNetX MNXR100738

2. MAR07226, EC 3.1.6.14
   H2O + heparan sulfate, free chain → H+ + heparan sulfate, degradation product 1 + sulfate  (lysosome)
   Genes: GNS
   MetaNetX MNXR104219

3. MAR07227, EC 3.10.1.1
   H2O + heparan sulfate, degradation product 1 → H+ + heparan sulfate, degradation product 2 + sulfate  (lysosome)
   Genes: SGSH
   MetaNetX MNXR100705

4. MAR07228, EC 2.3.1.78
   acetyl-CoA [cytosol] + heparan sulfate, degradation product 2 [lysosome] → CoA [cytosol] + H+ [lysosome] + heparan sulfate, degradation product 3 [lysosome]
   Genes: HGSNAT
   MetaNetX MNXR100709

5. MAR07229, EC 3.2.1.50
   H2O + heparan sulfate, degradation product 3 → heparan sulfate, degradation product 4 + N-acetylglucosamine  (lysosome)
   Genes: NAGLU
   MetaNetX MNXR100189

6. MAR07230, EC 3.2.1.76
   H2O + heparan sulfate, degradation product 4 → heparan sulfate, degradation product 5 + L-iduronic acid  (lysosome)
   Genes: IDUA
   MetaNetX MNXR100797

7. MAR07231, EC 3.1.6.14
   H2O + heparan sulfate, degradation product 5 → H+ + heparan sulfate, degradation product 6 + sulfate  (lysosome)
   Genes: GNS
   MetaNetX MNXR104227

8. MAR07232, EC 3.10.1.1
   H2O + heparan sulfate, degradation product 6 → H+ + heparan sulfate, degradation product 7 + sulfate  (lysosome)
   Genes: SGSH
   MetaNetX MNXR100706

9. MAR07233, EC 2.3.1.78
   acetyl-CoA [cytosol] + heparan sulfate, degradation product 7 [lysosome] → CoA [cytosol] + H+ [lysosome] + heparan sulfate, degradation product 8 [lysosome]
   Genes: HGSNAT
   MetaNetX MNXR100710

10. MAR07234, EC 3.2.1.50
   H2O + heparan sulfate, degradation product 8 → heparan sulfate, degradation product 9 + N-acetylglucosamine  (lysosome)
   Genes: NAGLU
   MetaNetX MNXR100190

11. MAR07235, EC 3.2.1.31
   H2O + heparan sulfate, degradation product 9 → glucuronate + heparan sulfate, degradation product 10  (lysosome)
   Genes: KL or GUSB
   MetaNetX MNXR100156

12. MAR07236
   H2O + heparan sulfate, degradation product 10 → H+ + heparan sulfate, degradation product 11 + sulfate  (lysosome)
   MetaNetX MNXR104168

13. MAR07237, EC 3.1.6.14
   H2O + heparan sulfate, degradation product 11 → H+ + heparan sulfate, degradation product 12 + sulfate  (lysosome)
   Genes: GNS
   MetaNetX MNXR104228

14. MAR07238, EC 3.10.1.1
   H2O + heparan sulfate, degradation product 12 → H+ + heparan sulfate, degradation product 13 + sulfate  (lysosome)
   Genes: SGSH
   MetaNetX MNXR100707

15. MAR07239, EC 2.3.1.78
   acetyl-CoA [cytosol] + heparan sulfate, degradation product 13 [lysosome] → CoA [cytosol] + H+ [lysosome] + heparan sulfate, degradation product 14 [lysosome]
   Genes: HGSNAT
   MetaNetX MNXR100711

16. MAR07240, EC 3.2.1.50
   H2O + heparan sulfate, degradation product 14 → heparan sulfate, degradation product 15 + N-acetylglucosamine  (lysosome)
   Genes: NAGLU
   MetaNetX MNXR100191

17. MAR07241, EC 3.1.6.13
   H2O + heparan sulfate, degradation product 15 → H+ + heparan sulfate, degradation product 16 + sulfate  (lysosome)
   Genes: IDS
   MetaNetX MNXR104159

18. MAR07242, EC 3.2.1.76
   H2O + heparan sulfate, degradation product 16 → heparan sulfate, degradation product 17 + L-iduronic acid  (lysosome)
   Genes: IDUA
   MetaNetX MNXR100798

19. MAR07243
   H2O + heparan sulfate, degradation product 17 → H+ + heparan sulfate, degradation product 18 + sulfate  (lysosome)
   MetaNetX MNXR104169

20. MAR07244, EC 3.10.1.1
   H2O + heparan sulfate, degradation product 18 → H+ + heparan sulfate, degradation product 19 + sulfate  (lysosome)
   Genes: SGSH
   MetaNetX MNXR100708

21. MAR07245, EC 2.3.1.78
   acetyl-CoA [cytosol] + heparan sulfate, degradation product 19 [lysosome] → CoA [cytosol] + H+ [lysosome] + heparan sulfate, degradation product 20 [lysosome]
   Genes: HGSNAT
   MetaNetX MNXR100712

22. MAR07246, EC 3.2.1.50
   H2O + heparan sulfate, degradation product 20 → heparan sulfate, degradation product 21 + N-acetylglucosamine  (lysosome)
   Genes: NAGLU
   MetaNetX MNXR100192

23. MAR07247, EC 3.1.6.13
   H2O + heparan sulfate, degradation product 21 → H+ + heparan sulfate, degradation product 22 + sulfate  (lysosome)
   Genes: IDS
   MetaNetX MNXR104160

24. MAR07248, EC 3.2.1.76
   H2O + heparan sulfate, degradation product 22 → heparan sulfate, degradation product 23 + L-iduronic acid  (lysosome)
   Genes: IDUA
   MetaNetX MNXR100799

25. MAR07249
   H2O + heparan sulfate, degradation product 23 → H+ + heparan sulfate, degradation product 24 + sulfate  (lysosome)
   MetaNetX MNXR104170

26. MAR07250, EC 3.2.1.50
   H2O + heparan sulfate, degradation product 24 → heparan sulfate, degradation product 25 + N-acetylglucosamine  (lysosome)
   Genes: NAGLU
   MetaNetX MNXR100193

27. MAR07251
   3 H2O + heparan sulfate, degradation product 25 → D-xylose + 2 galactose + glucuronate  (lysosome)
   MetaNetX MNXR101071

28. MAR07571, EC 3.2.1.31
   H2O + hyaluronate → glucuronate + hyaluronan degradation product 1  (lysosome)
   Genes: KL or GUSB
   MetaNetX MNXR100162

29. MAR07572, EC 3.2.1.52
   H2O + hyaluronan degradation product 1 → hyaluronan biosynthesis, precursor 1 + N-acetylglucosamine  (lysosome)
   Genes: HEXB or HEXD or HEXA
   MetaNetX MNXR101827

30. MAR07573
   2 H2O + hyaluronan biosynthesis, precursor 1 → glucuronate + N-acetylglucosamine  (lysosome)
   Genes: GUSB
   MetaNetX MNXR100163